382_genome (pavan-kumar-s/community_modelling): nucleoside and nucleotide degradation (archaea)
Organism: an organism or community that the file does not name
13 reactions and 4 genes.

1. Adenosine:phosphate alpha-D-ribosyltransferase, EC 2.4.2.1
   Phosphate + Adenosine <=> Adenine + Ribose 1-phosphate  (cytosol)
   Genes: NODE_1_1055283_1054453 or NODE_1_1249800_1249072

2. Deoxyadenosine:orthophosphate ribosyltransferase, EC 2.4.2.1
   Phosphate + Deoxyadenosine <=> Adenine + deoxyribose-1-phosphate  (cytosol)
   Genes: NODE_1_1055283_1054453 or NODE_1_1249800_1249072

3. Deoxyguanosine:orthophosphate ribosyltransferase, EC 2.4.2.1
   Phosphate + Deoxyguanosine <=> Guanine + deoxyribose-1-phosphate  (cytosol)
   Genes: NODE_1_1055283_1054453 or NODE_1_1249800_1249072 or NODE_1_3261515_3262711

4. guanosine:phosphate alpha-D-ribosyltransferase, EC 2.4.2.1
   Phosphate + Guanosine <=> Ribose 1-phosphate + Guanine  (cytosol)
   Genes: NODE_1_1055283_1054453 or NODE_1_1249800_1249072

5. inosine:phosphate alpha-D-ribosyltransferase, EC 2.4.2.1
   Phosphate + Inosine <=> Ribose 1-phosphate + HYXN  (cytosol)
   Genes: NODE_1_1055283_1054453 or NODE_1_1249800_1249072

6. Deoxyinosine:orthophosphate ribosyltransferase, EC 2.4.2.1
   Phosphate + Deoxyinosine <=> HYXN + deoxyribose-1-phosphate  (cytosol)
   Genes: NODE_1_1055283_1054453 or NODE_1_1249800_1249072 or NODE_1_3261515_3262711

7. deoxyuridine:orthophosphate 2-deoxy-D-ribosyltransferase, EC 2.4.2.1
   Phosphate + Deoxyuridine <=> Uracil + deoxyribose-1-phosphate  (cytosol)
   Genes: NODE_1_1055283_1054453 or NODE_1_1249800_1249072 or NODE_1_3261515_3262711

8. Uridine:phosphate alpha-D-ribosyltransferase, EC 2.4.2.3, 2.4.2.2
   Phosphate + Uridine <=> Uracil + Ribose 1-phosphate  (cytosol)
   Genes: NODE_1_2592537_2593295 or NODE_1_3261515_3262711

9. purine-nucleoside:phosphate ribosyltransferase, EC 2.4.2.1
   Phosphate + Nebularine <=> Ribose 1-phosphate + Purine  (cytosol)
   Genes: NODE_1_1055283_1054453 or NODE_1_1249800_1249072

10. 5-fluorouridine:phosphate alpha-D-ribosyltransferase, EC 2.4.2.2, 2.4.2.3
   Ribose 1-phosphate + 5-FU <=> Phosphate + 5-Fluorouridine  (cytosol)
   Genes: NODE_1_3261515_3262711

11. N-Ribosylnicotinamide:orthophosphate ribosyltransferase, EC 2.4.2.1
   Phosphate + N-Ribosylnicotinamide => H+ + Nicotinamide + Ribose 1-phosphate  (cytosol)
   Genes: NODE_1_1055283_1054453 or NODE_1_1249800_1249072

12. Nicotinate D-ribonucleoside:orthophosphate ribosyltransferase, EC 2.4.2.1
   Phosphate + Nicotinate D-ribonucleoside => H+ + Ribose 1-phosphate + Niacin  (cytosol)
   Genes: NODE_1_1055283_1054453 or NODE_1_1249800_1249072

13. Xanthosine:orthophosphate ribosyltransferase, EC 2.4.2.1
   Phosphate + Xanthosine => Ribose 1-phosphate + XAN  (cytosol)
   Genes: NODE_1_1055283_1054453 or NODE_1_1249800_1249072

Genes: NODE_1_1055283_1054453, NODE_1_1249800_1249072, NODE_1_2592537_2593295, NODE_1_3261515_3262711